# Carbon metabolism - Bacillus cereus E33L
KEGG pathway bcz01200
Organism: Bacillus cereus E33L (Prokaryotes > Bacteria > Bacilli > Bacillus)
Projected from a reference pathway through KEGG orthologs, so not all of it need apply to this organism.
Class: Pathway map

Carbon metabolism is the most basic aspect of life. This map presents an overall view of central carbon metabolism, where the number of carbons is shown for each compound denoted by a circle, excluding a cofactor (CoA, CoM, THF, or THMPT) that is replaced by an asterisk. The map contains carbon utilization pathways of glycolysis (map00010), pentose phosphate pathway (map00030), and citrate cycle (map00020), and six known carbon fixation pathways (map00710 and map00720) as well as some pathways of methane metabolism (map00680). The six carbon fixation pathways are: (1) reductive pentose phosphate cycle (Calvin cycle) in plants and cyanobacteria that perform oxygenic photosynthesis, (2) reductive citrate cycle in photosynthetic green sulfur bacteria and some chemolithoautotrophs, (3) 3-hydroxypropionate bi-cycle in photosynthetic green nonsulfur bacteria, two variants of 4-hydroxybutyrate pathways in Crenarchaeota called (4) hydroxypropionate-hydroxybutyrate cycle and (5) dicarboxylate-hydroxybutyrate cycle, and (6) reductive acetyl-CoA pathway in methanogenic bacteria.

## Pentose phosphate pathway (Pentose phosphate cycle) (module M00004, complete in this genome)
1. beta-D-Glucose 6-phosphate => D-Glucono-1,5-lactone 6-phosphate. beta-D-Glucose 6-phosphate + NADP+ <=> D-Glucono-1,5-lactone 6-phosphate + NADPH + H+ (R02736, EC 1.1.1.363, 1.1.1.49). Catalysed by glucose-6-phosphate 1-dehydrogenase: zwf (BCE33L3083). Alternatively: beta-D-Glucose 6-phosphate + NAD+ <=> D-Glucono-1,5-lactone 6-phosphate + NADH + H+ (R10907, EC 1.1.1.363). Catalysed by glucose-6-phosphate 1-dehydrogenase: zwf.
2. D-Glucono-1,5-lactone 6-phosphate => 6-Phospho-D-gluconate. D-Glucono-1,5-lactone 6-phosphate + H2O <=> 6-Phospho-D-gluconate (R02035, EC 3.1.1.31). Catalysed by 6-phosphogluconolactonase: BCE33L3077.
3. 6-Phospho-D-gluconate => D-Ribulose 5-phosphate. 6-Phospho-D-gluconate + NADP+ <=> D-Ribulose 5-phosphate + CO2 + NADPH + H+ (R01528, EC 1.1.1.44). Catalysed by 6-phosphogluconate dehydrogenase: gnd (BCE33L0157), gnd (BCE33L3081). Alternatively: 6-Phospho-D-gluconate + NAD+ <=> D-Ribulose 5-phosphate + CO2 + NADH + H+ (R10221, EC 1.1.1.343). Catalysed by 6-phosphogluconate dehydrogenase: gnd.
4. D-Ribulose 5-phosphate <=> D-Xylulose 5-phosphate (R01529, EC 5.1.3.1). Catalysed by ribulose-phosphate 3-epimerase: rpe (BCE33L3619).
5. From the product of step 3: D-Ribulose 5-phosphate <=> D-Ribose 5-phosphate. D-Ribose 5-phosphate <=> D-Ribulose 5-phosphate (R01056, EC 5.3.1.6). Catalysed by ribose 5-phosphate isomerase A: rpiA (BCE33L2521); ribose 5-phosphate isomerase B: rpi (BCE33L5017).
6. D-Ribose 5-phosphate + D-Xylulose 5-phosphate <=> Sedoheptulose 7-phosphate + D-Glyceraldehyde 3-phosphate. Sedoheptulose 7-phosphate + D-Glyceraldehyde 3-phosphate <=> D-Ribose 5-phosphate + D-Xylulose 5-phosphate (R01641, EC 2.2.1.1). Catalysed by transketolase: tkt (BCE33L3082), tkt (BCE33L3388).
7. Sedoheptulose 7-phosphate + D-Glyceraldehyde 3-phosphate <=> D-Erythrose 4-phosphate + D-Fructose 6-phosphate (R08575, EC 2.2.1.2). Catalysed by transaldolase: tal (BCE33L0580), tal (BCE33L3080).
8. D-Erythrose 4-phosphate + D-Xylulose 5-phosphate <=> D-Fructose 6-phosphate + D-Glyceraldehyde 3-phosphate. D-Fructose 6-phosphate + D-Glyceraldehyde 3-phosphate <=> D-Erythrose 4-phosphate + D-Xylulose 5-phosphate (R01067, EC 2.2.1.1). Catalysed by transketolase: tkt.
9. D-Fructose 6-phosphate <=> alpha-D-Glucose 6-phosphate. alpha-D-Glucose 6-phosphate <=> D-Fructose 6-phosphate (R13199, EC 5.3.1.9). Catalysed by glucose-6-phosphate isomerase: pgi (BCE33L4630).
10. alpha-D-Glucose 6-phosphate <=> beta-D-Glucose 6-phosphate (R02739, EC 5.3.1.9). Catalysed by glucose-6-phosphate isomerase: pgi.

## Glycolysis (Embden-Meyerhof pathway), glucose => pyruvate (module M00001, complete in this genome)
1. alpha-D-Glucose => alpha-D-Glucose 6-phosphate. ATP + alpha-D-Glucose <=> ADP + alpha-D-Glucose 6-phosphate (R01786, EC 2.7.1.2). Catalysed by glucokinase: glcK (BCE33L1643), glcK (BCE33L4014).
2. alpha-D-Glucose 6-phosphate <=> D-Fructose 6-phosphate. Reaction R13199 (pgi), as in step 9 of module M00004.
3. D-Fructose 6-phosphate => D-Fructose 1,6-bisphosphate. ATP + D-Fructose 6-phosphate <=> ADP + D-Fructose 1,6-bisphosphate (R00756, EC 2.7.1.11). Catalysed by 6-phosphofructokinase 1: pfk (BCE33L4340).
4. D-Fructose 1,6-bisphosphate <=> Glycerone phosphate + D-Glyceraldehyde 3-phosphate (R01068, EC 4.1.2.13). Catalysed by fructose-bisphosphate aldolase, class II: fba (BCE33L2256), BCE33L5035, fba (pE33L466_0305).
5. Glycerone phosphate <=> D-Glyceraldehyde 3-phosphate. D-Glyceraldehyde 3-phosphate <=> Glycerone phosphate (R01015, EC 5.3.1.1). Catalysed by triosephosphate isomerase (TIM): tpi (BCE33L4826).
6. D-Glyceraldehyde 3-phosphate <=> 3-Phospho-D-glyceroyl phosphate. D-Glyceraldehyde 3-phosphate + Orthophosphate + NAD+ <=> 3-Phospho-D-glyceroyl phosphate + NADH + H+ (R01061, EC 1.2.1.12, 1.2.1.59). Catalysed by glyceraldehyde 3-phosphate dehydrogenase (phosphorylating): gap (BCE33L4828); glyceraldehyde-3-phosphate dehydrogenase (NAD(P)+) (phosphorylating): gap (BCE33L4324). Alternatively: D-Glyceraldehyde 3-phosphate + Orthophosphate + NADP+ <=> 3-Phospho-D-glyceroyl phosphate + NADPH + H+ (R01063, EC 1.2.1.59). Catalysed by glyceraldehyde-3-phosphate dehydrogenase (NAD(P)+) (phosphorylating): gap.
7. 3-Phospho-D-glyceroyl phosphate <=> 3-Phospho-D-glycerate. ATP + 3-Phospho-D-glycerate <=> ADP + 3-Phospho-D-glyceroyl phosphate (R01512, EC 2.7.2.3). Catalysed by phosphoglycerate kinase: pgk (BCE33L4827).
8. 3-Phospho-D-glycerate <=> 2-Phospho-D-glycerate. 2-Phospho-D-glycerate <=> 3-Phospho-D-glycerate (R01518, EC 5.4.2.11, 5.4.2.12). Catalysed by 2,3-bisphosphoglycerate-dependent phosphoglycerate mutase: gpm (BCE33L1571), BCE33L1881, gpm (BCE33L2234), pgm (BCE33L3503), gpmA (BCE33L4696); 2,3-bisphosphoglycerate-independent phosphoglycerate mutase: gpmI (BCE33L4825).
9. 2-Phospho-D-glycerate <=> Phosphoenolpyruvate. 2-Phospho-D-glycerate <=> Phosphoenolpyruvate + H2O (R00658, EC 4.2.1.11). Catalysed by enolase 1/2/3: eno (BCE33L4824).
10. Phosphoenolpyruvate => Pyruvate. ATP + Pyruvate <=> ADP + Phosphoenolpyruvate (R00200, EC 2.7.1.40). Catalysed by pyruvate kinase: pykA (BCE33L3030), pykA (BCE33L4339).

## Citrate cycle (TCA cycle, Krebs cycle) (module M00009, complete in this genome)
1. Acetyl-CoA + Oxaloacetate <=> Citrate. Citrate + CoA <=> Acetyl-CoA + H2O + Oxaloacetate (R00351, EC 2.3.3.1, 2.3.3.5). Catalysed by citrate synthase: mmgD (BCE33L2111), citZ (BCE33L4335).
2. Citrate => Isocitrate. Citrate <=> cis-Aconitate + H2O (R01325, EC 4.2.1.3). Catalysed by aconitate hydratase: citB (BCE33L3320). Then: Isocitrate <=> cis-Aconitate + H2O (R01900, EC 4.2.1.3). Catalysed by aconitate hydratase: citB. Alternatively: Citrate <=> Isocitrate (R01324, EC 4.2.1.3). Catalysed by aconitate hydratase: citB.
3. Isocitrate => 2-Oxoglutarate. Isocitrate + NADP+ <=> Oxalosuccinate + NADPH + H+ (R01899, EC 1.1.1.42). Catalysed by isocitrate dehydrogenase: citC (BCE33L4334). Then: Oxalosuccinate <=> 2-Oxoglutarate + CO2 (R00268, EC 1.1.1.42). Catalysed by isocitrate dehydrogenase: citC. Alternatively: Isocitrate + NADP+ <=> 2-Oxoglutarate + CO2 + NADPH + H+ (R00267, EC 1.1.1.42). Catalysed by isocitrate dehydrogenase: citC.
4. 2-Oxoglutarate + Enzyme N6-(lipoyl)lysine => [Dihydrolipoyllysine-residue succinyltransferase] S-succinyldihydrolipoyllysine. 2-Oxoglutarate + Thiamin diphosphate <=> 3-Carboxy-1-hydroxypropyl-ThPP + CO2 (R00621, EC 1.2.4.2). Catalysed by 2-oxoglutarate dehydrogenase E1 component: odhA (BCE33L1152). Then: 3-Carboxy-1-hydroxypropyl-ThPP + Enzyme N6-(lipoyl)lysine <=> [Dihydrolipoyllysine-residue succinyltransferase] S-succinyldihydrolipoyllysine + Thiamin diphosphate (R03316, EC 1.2.4.2). Catalysed by 2-oxoglutarate dehydrogenase E1 component: odhA. Alternatively: 2-Oxoglutarate + Enzyme N6-(lipoyl)lysine <=> [Dihydrolipoyllysine-residue succinyltransferase] S-succinyldihydrolipoyllysine + CO2 (R01700, EC 1.2.4.2). Catalysed by 2-oxoglutarate dehydrogenase E1 component: odhA.
5. [Dihydrolipoyllysine-residue succinyltransferase] S-succinyldihydrolipoyllysine => Succinyl-CoA + Enzyme N6-(dihydrolipoyl)lysine. Succinyl-CoA + Enzyme N6-(dihydrolipoyl)lysine <=> CoA + [Dihydrolipoyllysine-residue succinyltransferase] S-succinyldihydrolipoyllysine (R02570, EC 2.3.1.61). Catalysed by 2-oxoglutarate dehydrogenase E2 component (dihydrolipoamide succinyltransferase): odhB (BCE33L1151).
6. Enzyme N6-(dihydrolipoyl)lysine => Enzyme N6-(lipoyl)lysine. Enzyme N6-(dihydrolipoyl)lysine + NAD+ <=> Enzyme N6-(lipoyl)lysine + NADH + H+ (R07618, EC 1.8.1.4). Catalysed by dihydrolipoyl dehydrogenase: acoL (BCE33L2502), pdhD (BCE33L3728), bfmbC (BCE33L3915).
Alternative to steps 4-5: 2-Oxoglutarate <=> Succinyl-CoA. 2 Reduced ferredoxin + Succinyl-CoA + CO2 + 2 H+ <=> 2 Oxidized ferredoxin + 2-Oxoglutarate + CoA (R01197, EC 1.2.7.11, 1.2.7.3). Catalysed by 2-oxoglutarate/2-oxoacid ferredoxin oxidoreductase subunit alpha: porA (BCE33L3533); 2-oxoglutarate/2-oxoacid ferredoxin oxidoreductase subunit beta: porB (BCE33L3532).
7. Succinyl-CoA <=> Succinate. ATP + Succinate + CoA <=> ADP + Orthophosphate + Succinyl-CoA (R00405, EC 6.2.1.5). Catalysed by succinyl-CoA synthetase alpha subunit: sucD (BCE33L3594); succinyl-CoA synthetase beta subunit: sucC (BCE33L3595). Alternatively: Succinyl-CoA + Acetate <=> Acetyl-CoA + Succinate (R10343, EC 2.8.3.18). Catalysed by succinyl-CoA:acetate CoA-transferase: BCE33L1678.
8. Succinate <=> Fumarate. Quinone + Succinate <=> Hydroquinone + Fumarate (R02164, EC 1.3.5.1). Catalysed by succinate dehydrogenase flavoprotein subunit: BCE33L4264; succinate dehydrogenase iron-sulfur subunit: sdhB (BCE33L4263); succinate dehydrogenase cytochrome b subunit: sdhC (BCE33L4265).
9. Fumarate <=> (S)-Malate. (S)-Malate <=> Fumarate + H2O (R01082, EC 4.2.1.2). Catalysed by fumarate hydratase, class I: fumA (BCE33L0397); fumarate hydratase, class II: fumC (BCE33L1587).
10. (S)-Malate => Oxaloacetate. (S)-Malate + NAD+ <=> Oxaloacetate + NADH + H+ (R00342, EC 1.1.1.37). Catalysed by malate dehydrogenase: mdh (BCE33L4333). Alternatively: (S)-Malate + Quinone <=> Oxaloacetate + Hydroquinone (R00361, EC 1.1.5.4). Catalysed by malate dehydrogenase (quinone): mqo (BCE33L2692).

## Methylcitrate cycle (module M00982, complete in this genome)
1. Oxaloacetate + Propanoyl-CoA <=> 2-Methylcitrate. 2-Methylcitrate + CoA <=> Propanoyl-CoA + Oxaloacetate + H2O (R00931, EC 2.3.3.5). Catalysed by 2-methylcitrate synthase: citZ.
2. 2-Methylcitrate => 2-Methyl-trans-aconitate. Reaction R11263. No gene is listed for this step.
3. 2-Methyl-trans-aconitate => (Z)-But-2-ene-1,2,3-tricarboxylate. Reaction R11264. No gene is listed for this step.
Alternative to steps 2-3: 2-Methylcitrate => (Z)-But-2-ene-1,2,3-tricarboxylate. 2-Methylcitrate <=> (Z)-But-2-ene-1,2,3-tricarboxylate + H2O (R04424, EC 4.2.1.79). Catalysed by 2-methylcitrate dehydratase: mmgE (BCE33L2112).
4. (Z)-But-2-ene-1,2,3-tricarboxylate <=> (2S,3R)-3-Hydroxybutane-1,2,3-tricarboxylate. (2S,3R)-3-Hydroxybutane-1,2,3-tricarboxylate <=> (Z)-But-2-ene-1,2,3-tricarboxylate + H2O (R04425, EC 4.2.1.99). Catalysed by aconitate hydratase A / 2-methylisocitrate dehydratase: citB.
5. (2S,3R)-3-Hydroxybutane-1,2,3-tricarboxylate <=> Succinate. (2S,3R)-3-Hydroxybutane-1,2,3-tricarboxylate <=> Pyruvate + Succinate (R00409, EC 4.1.3.30). Catalysed by isocitrate/methylisocitrate lyase: aceA (BCE33L1030); methylisocitrate lyase: prpB (BCE33L2113).
6. Succinate <=> Fumarate. Reaction R02164 (BCE33L4264, sdhB, sdhC), as in step 8 of module M00009.
7. Fumarate <=> (S)-Malate. Reaction R01082 (fumA, fumC), as in step 9 of module M00009.
8. (S)-Malate => Oxaloacetate. Reaction R00342 (mdh), as in step 10 of module M00009. Alternatively: Reaction R00361 (mqo), as in step 10 of module M00009.

## Glyoxylate cycle (module M00012, complete in this genome)
1. Acetyl-CoA + Oxaloacetate <=> Citrate. Reaction R00351 (mmgD, citZ), as in step 1 of module M00009.
2. Citrate => cis-Aconitate. Reaction R01325 (citB), as in step 2 of module M00009.
3. cis-Aconitate => Isocitrate. Reaction R01900 (citB), as in step 2 of module M00009.
4. Isocitrate => Glyoxylate. Isocitrate <=> Succinate + Glyoxylate (R00479, EC 4.1.3.1). Catalysed by isocitrate/methylisocitrate lyase: aceA.
5. Acetyl-CoA + Glyoxylate <=> (S)-Malate. (S)-Malate + CoA <=> Acetyl-CoA + H2O + Glyoxylate (R00472, EC 2.3.3.9). Catalysed by malate synthase: aceB (BCE33L1029).
6. (S)-Malate <=> Oxaloacetate. Reaction R00342 (mdh), as in step 10 of module M00009.

## Glycine cleavage system (module M00621, complete in this genome)
1. Glycine + Lipoylprotein <=> [Protein]-S8-aminomethyldihydrolipoyllysine + CO2 (R03425, EC 1.4.4.2). Catalysed by glycine cleavage system P protein (glycine dehydrogenase) subunit 1: BCE33L3980; glycine cleavage system P protein (glycine dehydrogenase) subunit 2: BCE33L3979.
2. [Protein]-S8-aminomethyldihydrolipoyllysine + Tetrahydrofolate <=> Dihydrolipoylprotein + 5,10-Methylenetetrahydrofolate + Ammonia (R04125, EC 2.1.2.10). Catalysed by glycine cleavage system T protein (aminomethyltransferase): gcvT (BCE33L3981).
3. Dihydrolipoylprotein => Lipoylprotein. Dihydrolipoylprotein + NAD+ <=> Lipoylprotein + NADH + H+ (R03815, EC 1.8.1.4). Catalysed by dihydrolipoyl dehydrogenase: acoL, pdhD, bfmbC.
4. From the substrate of step 2: Glycine + Tetrahydrofolate => Ammonia + 5,10-Methylenetetrahydrofolate. Glycine + Tetrahydrofolate + NAD+ <=> 5,10-Methylenetetrahydrofolate + Ammonia + CO2 + NADH + H+ (R01221, EC 1.4.1.27). Catalysed by glycine cleavage system P protein (glycine dehydrogenase) subunit 1: BCE33L3980; glycine cleavage system P protein (glycine dehydrogenase) subunit 2: BCE33L3979; dihydrolipoyl dehydrogenase: acoL, pdhD, bfmbC; glycine cleavage system T protein (aminomethyltransferase): gcvT; glycine cleavage system H protein: gcvH (BCE33L4716).

## Cysteine biosynthesis, serine => cysteine (module M00021, complete in this genome)
1. L-Serine => O-Acetyl-L-serine. L-Serine + Acetyl-CoA <=> O-Acetyl-L-serine + CoA (R00586, EC 2.3.1.30). Catalysed by serine O-acetyltransferase: cysE (BCE33L0084), sat (BCE33L4978).
2. O-Acetyl-L-serine + Hydrogen sulfide => L-Cysteine. O-Acetyl-L-serine + Hydrogen sulfide <=> L-Cysteine + Acetate (R00897, EC 2.5.1.47). Catalysed by cysteine synthase: cysK (BCE33L0063), cysK (BCE33L1653).

## Phosphate acetyltransferase-acetate kinase pathway, acetyl-CoA => acetate (module M00579, complete in this genome)
1. Acetyl-CoA <=> Acetyl phosphate. Acetyl-CoA + Orthophosphate <=> CoA + Acetyl phosphate (R00230, EC 2.3.1.8). Catalysed by phosphate acetyltransferase: pta (BCE33L5085).
2. Acetyl phosphate <=> Acetate. ATP + Acetate <=> ADP + Acetyl phosphate (R00315, EC 2.7.2.1). Catalysed by acetate kinase: ackA (BCE33L4381).

## Reductive pentose phosphate cycle (Calvin cycle) (module M00165, partly present)
1. CO2 + D-Ribulose 1,5-bisphosphate => 3-Phospho-D-glycerate. Reaction R00024. No gene is listed for this step.
2. 3-Phospho-D-glycerate <=> 3-Phospho-D-glyceroyl phosphate. Reaction R01512 (pgk), as in step 7 of module M00001.
3. 3-Phospho-D-glyceroyl phosphate <=> D-Glyceraldehyde 3-phosphate. Reaction R01061 (gap), as in step 6 of module M00001. Alternatively: Reaction R01063 (gap), as in step 6 of module M00001.
4. D-Glyceraldehyde 3-phosphate <=> Glycerone phosphate. Reaction R01015 (tpi), as in step 5 of module M00001.
5. D-Glyceraldehyde 3-phosphate + Glycerone phosphate <=> D-Fructose 1,6-bisphosphate. Reaction R01068 (fba, BCE33L5035), as in step 4 of module M00001.
6. D-Fructose 1,6-bisphosphate => D-Fructose 6-phosphate. D-Fructose 1,6-bisphosphate + H2O <=> D-Fructose 6-phosphate + Orthophosphate (R00762, EC 3.1.3.11). Catalysed by fructose-1,6-bisphosphatase II: fbp (BCE33L4688), BCE33L5033.
7. D-Fructose 6-phosphate + D-Glyceraldehyde 3-phosphate <=> D-Erythrose 4-phosphate + D-Xylulose 5-phosphate. Reaction R01067 (tkt), as in step 8 of module M00004.
8. D-Erythrose 4-phosphate + Glycerone phosphate => Sedoheptulose 1,7-bisphosphate. Sedoheptulose 1,7-bisphosphate <=> Glycerone phosphate + D-Erythrose 4-phosphate (R01829, EC 4.1.2.13). Catalysed by fructose-bisphosphate aldolase, class II: fba, BCE33L5035.
9. From the product of step 7: D-Erythrose 4-phosphate + D-Fructose 6-phosphate <=> Sedoheptulose 7-phosphate + D-Glyceraldehyde 3-phosphate. Reaction R08575 (tal), as in step 7 of module M00004.
10. From the product of step 8: Sedoheptulose 1,7-bisphosphate => Sedoheptulose 7-phosphate. Reaction R01845. No gene is listed for this step.
11. Sedoheptulose 7-phosphate + D-Glyceraldehyde 3-phosphate <=> D-Ribose 5-phosphate + D-Xylulose 5-phosphate. Reaction R01641 (tkt), as in step 6 of module M00004.
12. D-Ribose 5-phosphate <=> D-Ribulose 5-phosphate. Reaction R01056 (rpiA, rpi), as in step 5 of module M00004.
13. From the product of step 11: D-Xylulose 5-phosphate <=> D-Ribulose 5-phosphate. Reaction R01529 (rpe), as in step 4 of module M00004.
14. D-Ribulose 5-phosphate => D-Ribulose 1,5-bisphosphate. Reaction R01523. No gene is listed for this step.

## Reductive citrate cycle (Arnon-Buchanan cycle) (module M00173, partly present)
1. Acetyl-CoA <=> Pyruvate. 2 Reduced ferredoxin + Acetyl-CoA + CO2 + 2 H+ <=> 2 Oxidized ferredoxin + Pyruvate + CoA (R01196, EC 1.2.7.11). Catalysed by 2-oxoglutarate/2-oxoacid ferredoxin oxidoreductase subunit alpha: porA; 2-oxoglutarate/2-oxoacid ferredoxin oxidoreductase subunit beta: porB.
2. Pyruvate => Phosphoenolpyruvate. Reaction R00199 or R00206. No gene is listed for this step.
3. Phosphoenolpyruvate => Oxaloacetate. Reaction R00345. No gene is listed for this step.
Alternative to steps 2-3: Pyruvate => Oxaloacetate. ATP + Pyruvate + HCO3- <=> ADP + Orthophosphate + Oxaloacetate (R00344, EC 6.4.1.1). Catalysed by pyruvate carboxylase: pyc (BCE33L3707).
4. Oxaloacetate <=> (S)-Malate. Reaction R00342 (mdh), as in step 10 of module M00009.
5. (S)-Malate <=> Fumarate. Reaction R01082 (fumA, fumC), as in step 9 of module M00009.
6. Fumarate <=> Succinate. Reaction R02164 (BCE33L4264, sdhB, sdhC), as in step 8 of module M00009.
7. Succinate <=> Succinyl-CoA. Reaction R00405 (sucD, sucC), as in step 7 of module M00009.
8. Succinyl-CoA <=> 2-Oxoglutarate. Reaction R01197 (porA, porB), as in the alternative to steps 4-5 of module M00009.
9. 2-Oxoglutarate <=> Isocitrate. Reaction R00267 (citC), as in step 3 of module M00009.
10. Isocitrate => cis-Aconitate. Reaction R01900 (citB), as in step 2 of module M00009.
11. cis-Aconitate => Citrate. Reaction R01325 (citB), as in step 2 of module M00009.
12. Citrate => (3S)-Citryl-CoA. Reaction R01322. No gene is listed for this step.
13. (3S)-Citryl-CoA => Oxaloacetate + Acetyl-CoA. Reaction R00354. No gene is listed for this step.

## Semi-phosphorylative Entner-Doudoroff pathway, gluconate => glycerate-3P (module M00308, partly present)
1. D-Gluconic acid => 2-Dehydro-3-deoxy-D-gluconate. Reaction R01538. No gene is listed for this step.
2. 2-Dehydro-3-deoxy-D-gluconate => 2-Dehydro-3-deoxy-6-phospho-D-gluconate. ATP + 2-Dehydro-3-deoxy-D-gluconate <=> ADP + 2-Dehydro-3-deoxy-6-phospho-D-gluconate (R01541, EC 2.7.1.45). Catalysed by 2-dehydro-3-deoxygluconokinase: kdgK (BCE33L4596), kdgK (pE33L466_0342).
3. 2-Dehydro-3-deoxy-6-phospho-D-gluconate <=> D-Glyceraldehyde 3-phosphate + Pyruvate (R05605, EC 4.1.2.14). Catalysed by 2-dehydro-3-deoxyphosphogluconate aldolase / (4S)-4-hydroxy-2-oxoglutarate aldolase: kdgA (pE33L466_0341).
4. D-Glyceraldehyde 3-phosphate <=> 3-Phospho-D-glyceroyl phosphate. Reaction R01061 (gap), as in step 6 of module M00001. Alternatively: Reaction R01063 (gap), as in step 6 of module M00001.
5. 3-Phospho-D-glyceroyl phosphate <=> 3-Phospho-D-glycerate. Reaction R01512 (pgk), as in step 7 of module M00001.

## Serine biosynthesis, glycerate-3P => serine (module M00020, partly present)
1. 3-Phospho-D-glycerate => 3-Phosphonooxypyruvate. 3-Phospho-D-glycerate + NAD+ <=> 3-Phosphonooxypyruvate + NADH + H+ (R01513, EC 1.1.1.95). Catalysed by D-3-phosphoglycerate dehydrogenase / 2-oxoglutarate reductase: serA (BCE33L2968).
2. 3-Phosphonooxypyruvate => O-Phospho-L-serine. O-Phospho-L-serine + 2-Oxoglutarate <=> 3-Phosphonooxypyruvate + L-Glutamate (R04173, EC 2.6.1.52). Catalysed by phosphoserine aminotransferase: serC (BCE33L2969).
3. O-Phospho-L-serine => L-Serine. Reaction R00582. No gene is listed for this step.

## Further reactions
Acetyl-CoA => Malonyl-CoA. ATP + Acetyl-CoA + HCO3- <=> ADP + Orthophosphate + Malonyl-CoA (R00742, EC 6.4.1.2). Catalysed by acetyl-CoA carboxylase, biotin carboxylase subunit: pcc (BCE33L2286), accC (BCE33L3937); acetyl-CoA carboxylase carboxyl transferase subunit alpha: accA (BCE33L4341); acetyl-CoA carboxylase carboxyl transferase subunit beta: accD (BCE33L4342); acetyl-CoA carboxylase biotin carboxyl carrier protein: accB (BCE33L2287), accB (BCE33L3938).
(S)-Methylmalonyl-CoA => (R)-Methylmalonyl-CoA. (R)-Methylmalonyl-CoA <=> (S)-Methylmalonyl-CoA (R02765, EC 5.1.99.1). Catalysed by methylmalonyl-CoA/ethylmalonyl-CoA epimerase: BCE33L1730.
Crotonoyl-CoA <=> (S)-3-Hydroxybutanoyl-CoA. (S)-3-Hydroxybutanoyl-CoA <=> Crotonoyl-CoA + H2O (R03026, EC 4.2.1.150). Catalysed by short-chain-enoyl-CoA hydratase: crt (BCE33L2290).
(S)-3-Hydroxybutanoyl-CoA <=> Acetoacetyl-CoA. (S)-3-Hydroxybutanoyl-CoA + NAD+ <=> Acetoacetyl-CoA + NADH + H+ (R01975, EC 1.1.1.35). Catalysed by 3-hydroxyacyl-CoA dehydrogenase: fadB (BCE33L4734).
Acetoacetyl-CoA <=> Acetyl-CoA. 2 Acetyl-CoA <=> CoA + Acetoacetyl-CoA (R00238, EC 2.3.1.9). Catalysed by acetyl-CoA C-acetyltransferase: mmgA (BCE33L3329), thl (BCE33L3780), atoB (BCE33L5044).
Acetoacetyl-CoA <=> (R)-3-Hydroxybutanoyl-CoA. (R)-3-Hydroxybutanoyl-CoA + NADP+ <=> Acetoacetyl-CoA + NADPH + H+ (R01977, EC 1.1.1.36). Catalysed by acetoacetyl-CoA reductase: phaB (BCE33L1209).
(R)-3-Hydroxybutanoyl-CoA <=> Crotonoyl-CoA. (R)-3-Hydroxybutanoyl-CoA <=> Crotonoyl-CoA + H2O (R03027, EC 4.2.1.55). Catalysed by 3-hydroxybutyryl-CoA dehydratase: crt (BCE33L1205), BCE33L1747.
(2S)-Ethylmalonyl-CoA <=> (2R)-Ethylmalonyl-CoA (R09979, EC 5.1.99.1). Catalysed by methylmalonyl-CoA/ethylmalonyl-CoA epimerase: BCE33L1730.
Hydrogen peroxide => Oxygen. 2 Hydrogen peroxide <=> Oxygen + 2 H2O (R00009, EC 1.11.1.6). Catalysed by catalase: katB (BCE33L0747), katB (BCE33L1055), katX (BCE33L2747), kat (BCE33L2865).
Glycine => L-Serine. 5,10-Methylenetetrahydrofolate + Glycine + H2O <=> Tetrahydrofolate + L-Serine (R00945, EC 2.1.2.1). Catalysed by glycine hydroxymethyltransferase: glyA (BCE33L5015).
(S)-Malate <=> Pyruvate. (S)-Malate + NAD+ <=> Pyruvate + CO2 + NADH + H+ (R00214, EC 1.1.1.38). Catalysed by malate dehydrogenase (oxaloacetate-decarboxylating): sfcA (BCE33L0492), BCE33L1615, mdh (BCE33L4344).
Acetate => Acetyl-CoA. ATP + Acetate + CoA <=> AMP + Diphosphate + Acetyl-CoA (R00235, EC 6.2.1.1). Catalysed by acetyl-CoA synthetase: acs (BCE33L2292), acsA (BCE33L4389), acsA (BCE33L4411).
Formate + Tetrahydrofolate => 10-Formyltetrahydrofolate. Tetrahydrofolate + Formate + ATP <=> ADP + Orthophosphate + 10-Formyltetrahydrofolate (R00943, EC 6.3.4.3). Catalysed by formate--tetrahydrofolate ligase: fhs (BCE33L1914).
10-Formyltetrahydrofolate => 5,10-Methenyltetrahydrofolate. 5,10-Methenyltetrahydrofolate + H2O <=> 10-Formyltetrahydrofolate + H+ (R01655, EC 3.5.4.9). Catalysed by methylenetetrahydrofolate dehydrogenase (NADP+) / methenyltetrahydrofolate cyclohydrolase: folD (BCE33L3934).
5,10-Methenyltetrahydrofolate => 5,10-Methylenetetrahydrofolate. 5,10-Methylenetetrahydrofolate + NADP+ <=> 5,10-Methenyltetrahydrofolate + NADPH (R01220, EC 1.5.1.5). Catalysed by methylenetetrahydrofolate dehydrogenase (NADP+) / methenyltetrahydrofolate cyclohydrolase: folD.
Propanoyl-CoA => Propenoyl-CoA. Electron-transferring flavoprotein + Propanoyl-CoA <=> Reduced electron-transferring flavoprotein + Propenoyl-CoA (R04432, EC 1.3.8.1). Catalysed by butyryl-CoA dehydrogenase: BCE33L5041.
3-Oxopropanoate => Acetyl-CoA. 3-Oxopropanoate + CoA + NAD+ <=> Acetyl-CoA + CO2 + NADH + H+ (R00705, EC 1.2.1.18, 1.2.1.27). Catalysed by malonate-semialdehyde dehydrogenase (acetylating) / methylmalonate-semialdehyde dehydrogenase: mmsA (BCE33L2116), iolA (BCE33L2253), iolA (pE33L466_0301).
3-Oxopropanoate => Acetyl-CoA. 3-Oxopropanoate + CoA + NADP+ <=> Acetyl-CoA + CO2 + NADPH + H+ (R00706, EC 1.2.1.18). Catalysed by malonate-semialdehyde dehydrogenase (acetylating) / methylmalonate-semialdehyde dehydrogenase: mmsA, iolA.
Oxaloacetate => Phosphoenolpyruvate. ATP + Oxaloacetate <=> ADP + Phosphoenolpyruvate + CO2 (R00341, EC 4.1.1.49). Catalysed by phosphoenolpyruvate carboxykinase (ATP): pckA (BCE33L4518).
D-Ribose 5-phosphate <=> 5-Phospho-alpha-D-ribose 1-diphosphate. ATP + D-Ribose 5-phosphate <=> AMP + 5-Phospho-alpha-D-ribose 1-diphosphate (R01049, EC 2.7.6.1). Catalysed by ribose-phosphate pyrophosphokinase: prs (BCE33L0045).
Pyruvate => Acetyl-CoA. Pyruvate + CoA + NAD+ <=> Acetyl-CoA + CO2 + NADH + H+ (R00209, EC 1.2.1.104). Catalysed by pyruvate dehydrogenase E1 component subunit alpha: pdhA (BCE33L3731); pyruvate dehydrogenase E1 component subunit beta: pdhB (BCE33L3730); dihydrolipoyl dehydrogenase: acoL, pdhD, bfmbC; pyruvate dehydrogenase E2 component (dihydrolipoyllysine-residue acetyltransferase): acoC (BCE33L2503), pdhC (BCE33L3729).
Butanoyl-CoA => Crotonoyl-CoA. Butanoyl-CoA + FAD <=> FADH2 + Crotonoyl-CoA (R01175, EC 1.3.8.1). Catalysed by butyryl-CoA dehydrogenase: BCE33L5041.
(S)-3-Hydroxybutanoyl-CoA <=> Acetoacetyl-CoA. (S)-3-Hydroxybutanoyl-CoA + NADP+ <=> Acetoacetyl-CoA + NADPH + H+ (R01976, EC 1.1.1.157). Catalysed by 3-hydroxybutyryl-CoA dehydrogenase: hbd (BCE33L5043).
D-Glyceraldehyde 3-phosphate => 3-Phospho-D-glycerate. D-Glyceraldehyde 3-phosphate + NADP+ + H2O <=> 3-Phospho-D-glycerate + NADPH + H+ (R01058, EC 1.2.1.9). Catalysed by glyceraldehyde-3-phosphate dehydrogenase (NADP+): gapN (BCE33L0750).
2-Oxoglutarate => Succinyl-CoA. 2-Oxoglutarate + CoA + NAD+ <=> Succinyl-CoA + CO2 + NADH + H+ (R08549, EC 1.2.1.105). Catalysed by 2-oxoglutarate dehydrogenase E1 component: odhA; dihydrolipoyl dehydrogenase: acoL, pdhD, bfmbC; 2-oxoglutarate dehydrogenase E2 component (dihydrolipoamide succinyltransferase): odhB.
alpha-D-Glucose 6-phosphate <=> beta-D-Fructose 6-phosphate (R02740, EC 5.3.1.9). Catalysed by glucose-6-phosphate isomerase: pgi.
L-Serine => Ammonia + Pyruvate. L-Serine <=> Pyruvate + Ammonia (R00220, EC 4.3.1.17, 4.3.1.19). Catalysed by L-serine dehydratase: sdhA (BCE33L3892), sdhB (BCE33L3893); threonine dehydratase: ilvA (BCE33L1670), tdcB (BCE33L2218).
Formate => CO2. Formate + NAD+ <=> H+ + CO2 + NADH (R00519, EC 1.17.1.9). Catalysed by formate dehydrogenase major subunit: fdhF (BCE33L0501), fdhF (BCE33L3281).
D-Gluconic acid => 6-Phospho-D-gluconate. ATP + D-Gluconic acid <=> ADP + 6-Phospho-D-gluconate (R01737, EC 2.7.1.12). Catalysed by gluconokinase: gntK (BCE33L0155), gntK (BCE33L3078).
Formaldehyde => Formate. S-(Hydroxymethyl)glutathione + NAD+ <=> S-Formylglutathione + NADH + H+ (R06983, EC 1.1.1.284). Catalysed by S-(hydroxymethyl)glutathione dehydrogenase / alcohol dehydrogenase: adhB (BCE33L2838).
Formamide => Formate + Ammonia. Formamide + H2O <=> Formate + Ammonia (R00524, EC 3.5.1.49). Catalysed by formamidase: BCE33L3699.
Links beta-D-Glucose and D-Glucono-1,5-lactone. beta-D-Glucose + NAD+ <=> D-Glucono-1,5-lactone + NADH + H+ (R01520, EC 1.1.1.47). Catalysed by glucose 1-dehydrogenase: gdh (BCE33L4466), gdh (pE33L466_0368).
Links beta-D-Glucose and D-Glucono-1,5-lactone. beta-D-Glucose + NADP+ <=> D-Glucono-1,5-lactone + NADPH + H+ (R01521, EC 1.1.1.47). Catalysed by glucose 1-dehydrogenase: gdh.

## Modules complete in this genome
Cysteine biosynthesis, serine => cysteine (M00021)
Citrate cycle, first carbon oxidation, oxaloacetate => 2-oxoglutarate (M00010)
Citrate cycle, second carbon oxidation, 2-oxoglutarate => oxaloacetate (M00011)
Glyoxylate cycle (M00012)
Glycolysis, core module involving three-carbon compounds (M00002)
Pentose phosphate pathway (Pentose phosphate cycle) (M00004)
PRPP biosynthesis, ribose-5P => PRPP (M00005)
Pentose phosphate pathway, oxidative phase, glucose-6P => ribulose-5P (M00006)
Glycolysis (Embden-Meyerhof pathway), glucose => pyruvate (M00001)
Pentose phosphate pathway, non-oxidative phase, fructose-6P => ribose-5P (M00007)
Citrate cycle (TCA cycle, Krebs cycle) (M00009)
Glycine cleavage system (M00621)
Phosphate acetyltransferase-acetate kinase pathway, acetyl-CoA => acetate (M00579)
Pyruvate oxidation, pyruvate => acetyl-CoA (M00307)
Methylcitrate cycle (M00982)
